A KEGG organism pathway
Organism: Erythrobacter litoralis HTCC2594 (Prokaryotes > Bacteria > Alphaproteobacteria > Erythrobacter)
Projected from a reference pathway through KEGG orthologs, so not all of it need apply to this organism.

[Reaction sequence 1 (genes listed for only part of it)]
Step 1: Geranylgeranyl diphosphate => Prephytoene diphosphate. 2 Geranylgeranyl diphosphate <=> Diphosphate + Prephytoene diphosphate (R02065, EC 2.5.1.32). Catalysed by 15-cis-phytoene synthase: ELI_06365, ELI_09895.
Step 2: Prephytoene diphosphate => 15-cis-Phytoene. Prephytoene diphosphate <=> Diphosphate + 15-cis-Phytoene (R04218, EC 2.5.1.32). Catalysed by 15-cis-phytoene synthase: ELI_06365, ELI_09895.
Step 3: 15-cis-Phytoene => 15,9'-dicis-Phytofluene. Reaction R09653. No gene is listed for this step.
Step 4: 15,9'-dicis-Phytofluene => 9,15,9'-tricis-zeta-Carotene. Reaction R09654. No gene is listed for this step.
Step 5: 9,15,9'-tricis-zeta-Carotene => 9,9'-dicis-zeta-Carotene. Reaction R09655. No gene is listed for this step.
Step 6: 9,9'-dicis-zeta-Carotene => 7,9,9'-tricis-Neurosporene. Reaction R09656. No gene is listed for this step.
Step 7: 7,9,9'-tricis-Neurosporene => 7,9,7',9'-tetracis-Lycopene. Reaction R09658. No gene is listed for this step.
Step 8: 7,9,7',9'-tetracis-Lycopene => Lycopene. Reaction R07512. No gene is listed for this step.
Step 9: From the product of step 2: 15-cis-Phytoene => all-trans-Phytofluene. 15-cis-Phytoene + Acceptor <=> all-trans-Phytofluene + Reduced acceptor (R09692, EC 1.3.99.28, 1.3.99.29, 1.3.99.31). Catalysed by phytoene desaturase: ELI_09885.
Step 10: all-trans-Phytofluene => all-trans-zeta-Carotene. all-trans-Phytofluene + Acceptor <=> all-trans-zeta-Carotene + Reduced acceptor (R04787, EC 1.3.99.28, 1.3.99.29, 1.3.99.31). Catalysed by phytoene desaturase: ELI_09885.
Step 11: all-trans-zeta-Carotene => all-trans-Neurosporene. all-trans-zeta-Carotene + Reduced acceptor + Oxygen <=> all-trans-Neurosporene + 2 H2O + Acceptor (R04798, EC 1.3.99.26, 1.3.99.28, 1.3.99.31). Catalysed by phytoene desaturase: ELI_09885.
Step 12: all-trans-Neurosporene => Lycopene. all-trans-Neurosporene + Reduced acceptor + Oxygen <=> Lycopene + Acceptor + 2 H2O (R04800, EC 1.3.99.26, 1.3.99.31). Catalysed by phytoene desaturase: ELI_09885.

[Reaction sequence 2]
Step 1: beta-Carotene => Echinenone. beta-Carotene + 2 Reduced acceptor + 2 Oxygen <=> Echinenone + 2 Acceptor + 3 H2O (R05345, EC 1.14.99.63). Catalysed by beta-carotene/zeaxanthin 4-ketolase: ELI_03320.
Step 2: Echinenone => Canthaxanthin. Echinenone + 2 Reduced acceptor + 2 Oxygen <=> Canthaxanthin + 2 Acceptor + 3 H2O (R07563, EC 1.14.99.63). Catalysed by beta-carotene/zeaxanthin 4-ketolase: ELI_03320.
Step 3: Canthaxanthin => Phoenicoxanthin. Canthaxanthin + 2 Reduced ferredoxin + H+ + Oxygen <=> Phoenicoxanthin + 2 Oxidized ferredoxin + H2O (R07568, EC 1.14.15.24). Catalysed by beta-carotene 3-hydroxylase: ELI_03325.
Step 4: Phoenicoxanthin => Astaxanthin. Phoenicoxanthin + 2 Reduced ferredoxin + H+ + Oxygen <=> Astaxanthin + 2 Oxidized ferredoxin + H2O (R07572, EC 1.14.15.24). Catalysed by beta-carotene 3-hydroxylase: ELI_03325.

[Reaction sequence 3]
Step 1: Lycopene <=> gamma-Carotene (R05341, EC 5.5.1.19). Catalysed by lycopene beta-cyclase: ELI_09880.
Step 2: gamma-Carotene <=> beta-Carotene (R03824, EC 5.5.1.19). Catalysed by lycopene beta-cyclase: ELI_09880.
Step 3: beta-Carotene => beta-Cryptoxanthin. beta-Carotene + 2 Reduced ferredoxin + H+ + Oxygen <=> beta-Cryptoxanthin + 2 Oxidized ferredoxin + H2O (R07558, EC 1.14.15.24). Catalysed by beta-carotene 3-hydroxylase: ELI_03325.
Step 4: beta-Cryptoxanthin => Zeaxanthin. beta-Cryptoxanthin + 2 Reduced ferredoxin + H+ + Oxygen <=> Zeaxanthin + 2 Oxidized ferredoxin + H2O (R07559, EC 1.14.15.24). Catalysed by beta-carotene 3-hydroxylase: ELI_03325.

[Reaction sequence 4 (genes listed for only part of it)]
Step 1: Lycopene => delta-Carotene. Reaction R06963. No gene is listed for this step.
Step 2: delta-Carotene <=> alpha-Carotene (R06962, EC 5.5.1.19). Catalysed by lycopene beta-cyclase: ELI_09880.
Step 3: alpha-Carotene => Zeinoxanthin. alpha-Carotene + 2 Reduced ferredoxin + H+ + Oxygen <=> Zeinoxanthin + 2 Oxidized ferredoxin + H2O (R07530, EC 1.14.15.24). Catalysed by beta-carotene 3-hydroxylase: ELI_03325.
Step 4: Zeinoxanthin => Lutein. Reaction R07531. No gene is listed for this step.

[Further reactions]
Prephytoene diphosphate => 15-cis-Phytoene. Prephytoene diphosphate <=> all-trans-Phytoene + Diphosphate (R07270, EC 2.5.1.32). Catalysed by 15-cis-phytoene synthase: ELI_06365, ELI_09895.
all-trans-Neurosporene <=> beta-Zeacarotene (R04801, EC 5.5.1.19). Catalysed by lycopene beta-cyclase: ELI_09880.
beta-Zeacarotene <=> 7,8-Dihydro-beta-carotene (R07856, EC 5.5.1.19). Catalysed by lycopene beta-cyclase: ELI_09880.
(3R,2'S)-Myxol 2'-alpha-L-fucoside => (3S,2'S)-4-Ketomyxol 2'-alpha-L-fucoside. (3R,2'S)-Myxol 2'-alpha-L-fucoside + 2 Reduced acceptor + 2 Oxygen <=> (3S,2'S)-4-Ketomyxol 2'-alpha-L-fucoside + 2 Acceptor + 3 H2O (R07557, EC 1.14.99.64). Catalysed by beta-carotene/zeaxanthin 4-ketolase: ELI_03320.
alpha-Cryptoxanthin => Lutein. alpha-Cryptoxanthin + 2 Reduced ferredoxin + H+ + Oxygen <=> Lutein + 2 Oxidized ferredoxin + H2O (R07851, EC 1.14.15.24). Catalysed by beta-carotene 3-hydroxylase: ELI_03325.
Echinenone => 3'-Hydroxyechinenone. Echinenone + 2 Reduced ferredoxin + H+ + Oxygen <=> 3'-Hydroxyechinenone + 2 Oxidized ferredoxin + H2O (R07561, EC 1.14.15.24). Catalysed by beta-carotene 3-hydroxylase: ELI_03325.
3'-Hydroxyechinenone => Phoenicoxanthin. 3'-Hydroxyechinenone + 2 Reduced acceptor + 2 Oxygen <=> Phoenicoxanthin + 2 Acceptor + 3 H2O (R07566, EC 1.14.99.64). Catalysed by beta-carotene/zeaxanthin 4-ketolase: ELI_03320.
3'-Hydroxyechinenone => Adonixanthin. 3'-Hydroxyechinenone + 2 Reduced ferredoxin + H+ + Oxygen <=> Adonixanthin + 2 Oxidized ferredoxin + H2O (R07569, EC 1.14.15.24). Catalysed by beta-carotene 3-hydroxylase: ELI_03325.
Adonixanthin => Astaxanthin. Adonixanthin + 2 Reduced acceptor + 2 Oxygen <=> Astaxanthin + 2 Acceptor + 3 H2O (R07573, EC 1.14.99.64). Catalysed by beta-carotene/zeaxanthin 4-ketolase: ELI_03320.
Echinenone => 3-Hydroxyechinenone. Echinenone + 2 Reduced ferredoxin + H+ + Oxygen <=> 3-Hydroxyechinenone + 2 Oxidized ferredoxin + H2O (R07562, EC 1.14.15.24). Catalysed by beta-carotene 3-hydroxylase: ELI_03325.
3-Hydroxyechinenone => Phoenicoxanthin. 3-Hydroxyechinenone + 2 Reduced acceptor + 2 Oxygen <=> Phoenicoxanthin + 2 Acceptor + 3 H2O (R07567, EC 1.14.99.63). Catalysed by beta-carotene/zeaxanthin 4-ketolase: ELI_03320.
3-Hydroxyechinenone => Adonixanthin. 3-Hydroxyechinenone + 2 Reduced ferredoxin + H+ + Oxygen <=> Adonixanthin + 2 Oxidized ferredoxin + H2O (R07570, EC 1.14.15.24). Catalysed by beta-carotene 3-hydroxylase: ELI_03325.
Zeaxanthin => Adonixanthin. Zeaxanthin + 2 Reduced acceptor + 2 Oxygen <=> Adonixanthin + 2 Acceptor + 3 H2O (R07571, EC 1.14.99.64). Catalysed by beta-carotene/zeaxanthin 4-ketolase: ELI_03320.
beta-Cryptoxanthin => 3'-Hydroxyechinenone. beta-Cryptoxanthin + 2 Reduced acceptor + 2 Oxygen <=> 3'-Hydroxyechinenone + 2 Acceptor + 3 H2O (R07564, EC 1.14.99.63). Catalysed by beta-carotene/zeaxanthin 4-ketolase: ELI_03320.
beta-Cryptoxanthin => 3-Hydroxyechinenone. beta-Cryptoxanthin + 2 Reduced acceptor + 2 Oxygen <=> 3-Hydroxyechinenone + 2 Acceptor + 3 H2O (R07565, EC 1.14.99.64). Catalysed by beta-carotene/zeaxanthin 4-ketolase: ELI_03320.

[Compounds on the reference map, across all species]
Geranylgeranyl diphosphate; trans,trans-Farnesyl diphosphate; beta-Carotene; Prephytoene diphosphate; Presqualene diphosphate; all-trans-Phytoene; all-trans-Phytofluene; 15-cis-Phytoene; all-trans-zeta-Carotene; all-trans-Neurosporene; Lycopene; alpha-Carotene; beta-Zeacarotene; gamma-Carotene; Abscisate; Zeaxanthin; Antheraxanthin; Astaxanthin; Canthaxanthin; Capsanthin; Capsorubin; delta-Carotene; Zeinoxanthin; beta-Cryptoxanthin; Echinenone; Lutein; Neoxanthin; Neurosporaxanthin; Torulene; Violaxanthin; Strigol; Phaseic acid; 9'-cis-Neoxanthin; 9-cis-Violaxanthin; Xanthoxin; Xanthoxic acid; Abscisic aldehyde; Abscisic alcohol; 8'-Hydroxyabscisate; 9,9'-dicis-zeta-Carotene; 7,9,7',9'-tetracis-Lycopene; 1'-Hydroxy-gamma-carotene; 1'-Hydroxytorulene; 1'-Hydroxy-gamma-carotene glucoside; 1'-Hydroxy-gamma-carotene glucoside ester; 3,4-Dehydrolycopene; 3,4-Dehydrorhodopin; Anhydrorhodovibrin; Rhodovibrin; Hydroxyspirilloxanthin; Spirilloxanthin; 2-Ketospirilloxanthin; 2,2'-Diketospirilloxanthin; 3,4-Dihydroanhydrorhodovibrin; 3',4'-Dihydrorhodovibrin; 3,4,3',4'-Tetrahydrospirilloxanthin; Chloroxanthin; 3,4-Dihydrospheroidene; Demethylspheroidene; Spheroidene; Hydroxyspheroidene; Spheroidenone; Hydroxyspheroidenone; Chlorobactene; Hydroxychlorobactene; Hydroxychlorobactene glucoside; Hydroxychlorobactene glucoside ester; (2'S)-Deoxymyxol 2'-(2,4-di-O-methyl-alpha-L-fucoside); (3R,2'S)-Myxol 2'-(2,4-di-O-methyl-alpha-L-fucoside); (2'S)-Deoxymyxol 2'-alpha-L-fucoside; (3R,2'S)-Myxol 2'-alpha-L-fucoside; (3S,2'S)-4-Ketomyxol 2'-alpha-L-fucoside; Isorenieratene; 3'-Hydroxyechinenone; 3-Hydroxyechinenone; Phoenicoxanthin; Adonixanthin; Zeaxanthin diglucoside; Abscisic acid glucose ester; Dihydrophaseic acid; alpha-Cryptoxanthin; Thermocryptoxanthin; Thermozeaxanthin; Thermobiszeaxanthin; 4,4'-Diapophytoene; 4,4'-Diaponeurosporene; 4,4'-Diaponeurosporenic acid; Glucosyl-4,4'-diaponeurosporenoate; Staphyloxanthin; Rhodopinal; Rhodopinal glucoside; (2S,2'S)-Oscillol; (2S,2'S)-Oscillol 2,2'-di(alpha-L-fucoside); epsilon-Carotene; R.g.-Keto I; R.g.-Keto III; Thiothece-474; Okenone; Caloxanthin; Nostoxanthin; 7,8-Dihydro-beta-carotene; beta-Isorenieratene; Astaxanthin diester; Strigolactone ABC-rings; 5-Deoxystrigol; 7,9,9'-tricis-Neurosporene; 9,15,9'-tricis-zeta-Carotene; 15,9'-dicis-Phytofluene; 1-Hydroxy-1,2-dihydrolycopene; 4,4'-Diapolycopene; 4,4'-Diapolycopenedial; 4,4'-Diaponeurosporen-4-al; 4'-Apo-beta,psi-caroten-4'-al; 9-cis-beta-Carotene; 9-cis-10'-Apo-beta-carotenal; Carlactone; 4,4'-Diapolycopene-4,4'-dioate; Dihydroisopentenyldehydrorhodopin; Isopentenyldehydrorhodopin; Dihydrobisanhydrobacterioruberin; 1'-Hydroxy-1',2'-dihydro-beta,psi-caroten-4'-one; Bisanhydrobacterioruberin; Monoanhydrobacterioruberin; Bacterioruberin; Sorgomol; (11R)-Carlactonoic acid; (11R)-Methyl carlactonoate; (11R)-Hydroxymethyl carlactonoate

This pathway is Carotenoid biosynthesis - Erythrobacter litoralis HTCC2594.
KEGG pathway eli00906
Class: Metabolism > Metabolism of terpenoids and polyketides

[Modules complete in this genome]
Lycopene biosynthesis, geranylgeranyl-PP => lycopene (M00097)
Astaxanthin biosynthesis, beta-carotene => astaxanthin (M01044)
Zeaxanthin biosynthesis, lycopene => beta-carotene => zeaxanthin (M01045)

[Related pathways]
Terpenoid backbone biosynthesis
